Thiamine metabolism in an organism or community that the file does not name
Subsystem of iCTH665 (maranasgroup/iCTH669), a genome-scale metabolic model of an organism or community that the file does not name. It holds 3 reactions and 3 genes.
The model file names no subsystems; reactions are grouped by the subsystem or pathway that their identifiers have in BiGG, VMH, KEGG or MetaCyc, so a group may be only a fragment of its pathway.

- Thiamine phosphate c + H2O_c <-> Thiamin_c + Phosphate_c in the cytosol. thiamin monophosphate phosphohydrolase (EC 3.1.3.100), encoded by GenBank_ribosome_small_subunit__dependent_GTPase_A_Clo1313_1662 or GenBank_ribosome_small_subunit__dependent_GTPase_A_Clo1313_2278. KEGG R02135.
- ATP_c + Thiamin_c -> AMP_c + TPP_c in the cytosol. Thiamine diphosphokinase (EC 2.7.6.2), encoded by GenBank_thiamine_pyrophosphokinase_Clo1313_1660. KEGG R00619; MetaNetX MNXR59170.
- ATP_c + TPP_c -> ADP_c + Thiamin triphosphate c in the cytosol. Thiamine diphosphate kinase (EC 2.7.4.15, 2.7.6.2), encoded by GenBank_thiamine_pyrophosphokinase_Clo1313_1660. Rhea 11240, 11241, 11242, 11243; KEGG R00616; MetaNetX MNXR55955.

Genes: GenBank_thiamine_pyrophosphokinase_Clo1313_1660, GenBank_ribosome_small_subunit__dependent_GTPase_A_Clo1313_1662, GenBank_ribosome_small_subunit__dependent_GTPase_A_Clo1313_2278